One subsystem of reduced_model_ZeLa_P6_Bio144 (LewisLabUCSD/iCHO3K), a genome-scale metabolic model of an organism or community that the file does not name: 126 reactions and 36 genes.

reaction | equation | compartment | EC | gene rule | PMID
acetyl-coa transport | acetyl-coa [cytosol] ⇌ acetyl-coa [endoplasmic reticulum] | several | - | Slc33a1 | -
S-Adenosyl-L-homocysteine intracellular diffusion | s-adenosyl-l-homocysteine [cytosol] ⇌ s-adenosyl-l-homocysteine [endoplasmic reticulum] | several | - | - | -
S-Adenosyl-L-methionine intracellular diffusion | s-adenosyl-l-methionine [cytosol] ⇌ s-adenosyl-l-methionine [endoplasmic reticulum] | several | - | - | -
fatty acyl-CoA transport via diffusion | arachidyl coenzyme a [cytosol] ⇌ arachidyl coenzyme a [endoplasmic reticulum] | several | - | Slc27a1 or Slc27a4 or Cd36 | -
Carnitine O-Acetyltransferase | CoA + eicosanoylcarnitine ⇌ arachidyl coenzyme a + l-carnitine | endoplasmic reticulum | - | Crat | -
HMR 2817 | l-carnitine [cytosol] + o-octadecanoyl-r-carnitine [endoplasmic reticulum] ⇌ l-carnitine [endoplasmic reticulum] + stearoylcarnitine [cytosol] | several | - | LOC100755796 | -
Carnitine O-Acetyltransferase | CoA + o-octadecanoyl-r-carnitine ⇌ l-carnitine + stearoyl-coa (n-c18:0coa) | endoplasmic reticulum | - | Crat | -
HMR 2821 | l-carnitine [cytosol] + l-oleoylcarnitine [endoplasmic reticulum] ⇌ l-carnitine [endoplasmic reticulum] + octadecenoyl carnitine [cytosol] | several | - | LOC100755796 | -
HMR_2823 | l-carnitine [cytosol] + Vaccenyl carnitine [endoplasmic reticulum] ⇌ l-carnitine [endoplasmic reticulum] + Vaccenyl carnitine [cytosol] | several | - | LOC100755796 | -
Carnitine O-Acetyltransferase | CoA + Vaccenyl carnitine ⇌ cis-vaccenoyl CoA + l-carnitine | endoplasmic reticulum | - | Crat | -
Carnitine O-Acetyltransferase | CoA + l-oleoylcarnitine ⇌ l-carnitine + octadecenoyl-coa (n-c18:1coa) | endoplasmic reticulum | - | Crat | -
HMR_2837 | l-carnitine [cytosol] + eicosanoylcarnitine [endoplasmic reticulum] ⇌ l-carnitine [endoplasmic reticulum] + arachidyl carnitine [cytosol] | several | - | LOC100755796 | -
HMR_2839 | l-carnitine [cytosol] + eicosenoylcarnitine(9) [endoplasmic reticulum] ⇌ l-carnitine [endoplasmic reticulum] + eicosenoylcarnitine(9) [cytosol] | several | - | LOC100755796 | -
Carnitine O-Acetyltransferase | 11-cis-eicosenoyl-coa + l-carnitine ⇌ CoA + eicosenoylcarnitine(9) | endoplasmic reticulum | - | Crat | -
HMR 2851 | l-carnitine [cytosol] + docosanoylcarnitine [endoplasmic reticulum] ⇌ l-carnitine [endoplasmic reticulum] + docosanoylcarnitine [cytosol] | several | - | LOC100755796 | -
Carnitine O-Acetyltransferase | CoA + docosanoylcarnitine ⇌ docosanoyl coenzyme a + l-carnitine | endoplasmic reticulum | - | Crat | -
HMR_2853 | l-carnitine [cytosol] + docosenoylcarnitine [endoplasmic reticulum] ⇌ l-carnitine [endoplasmic reticulum] + docosenoylcarnitine [cytosol] | several | - | LOC100755796 | -
Carnitine O-Acetyltransferase | Docosenoyl-CoA + l-carnitine ⇌ CoA + docosenoylcarnitine | endoplasmic reticulum | - | Crat | -
HMR 2857 | l-carnitine [cytosol] + octadecatrienoylcarnitine [endoplasmic reticulum] ⇌ l-carnitine [endoplasmic reticulum] + octadecatrienoylcarnitine [cytosol] | several | - | LOC100755796 | -
Carnitine O-Acetyltransferase | CoA + octadecatrienoylcarnitine ⇌ l-carnitine + (9Z,12Z,15Z-Octadecatrienoyl) coenzyme A | endoplasmic reticulum | - | Crat | -
HMR 2861 | l-carnitine [endoplasmic reticulum] + stearidonyl carnitine [cytosol] ⇌ l-carnitine [cytosol] + 6z,9z,12z,15z-octadecatetraenoylcarnitine [endoplasmic reticulum] | several | - | LOC100755796 | -
HMR_2863 | l-carnitine [endoplasmic reticulum] + eicosatetranoyl carnitine [cytosol] ⇌ l-carnitine [cytosol] + 8z,11z,14z,17z-eicosatetraenoylcarnitine [endoplasmic reticulum] | several | - | LOC100755796 | -
HMR 2865 | l-carnitine [endoplasmic reticulum] + O-timnodonyl-L-carnitine [cytosol] ⇌ l-carnitine [cytosol] + O-timnodonyl-L-carnitine [endoplasmic reticulum] | several | - | LOC100755796 | -
HMR_2867 | l-carnitine [endoplasmic reticulum] + clupanodonyl carnitine [cytosol] ⇌ l-carnitine [cytosol] + clupanodonyl carnitine [endoplasmic reticulum] | several | - | LOC100755796 | -
Carnitine O-Acetyltransferase | clupanodonyl coa + l-carnitine ⇌ CoA + clupanodonyl carnitine | endoplasmic reticulum | - | Crat | -
HMR_2869 | l-carnitine [cytosol] + docosahexaenoylcarnitine [endoplasmic reticulum] ⇌ l-carnitine [endoplasmic reticulum] + cervonyl carnitine [cytosol] | several | - | LOC100755796 | -
Carnitine O-Acetyltransferase | stearidonyl coenzyme a + l-carnitine ⇌ CoA + 6z,9z,12z,15z-octadecatetraenoylcarnitine | endoplasmic reticulum | - | Crat | -
Carnitine O-Acetyltransferase | eicosatetranoyl coenzyme a + l-carnitine ⇌ CoA + 8z,11z,14z,17z-eicosatetraenoylcarnitine | endoplasmic reticulum | - | Crat | -
Carnitine O-Acetyltransferase | timnodonyl coenzyme a + l-carnitine ⇌ CoA + O-timnodonyl-L-carnitine | endoplasmic reticulum | - | Crat | -
Carnitine O-Acetyltransferase | cervonyl coenzyme a + l-carnitine ⇌ CoA + docosahexaenoylcarnitine | endoplasmic reticulum | - | Crat | -
HMR_2875 | l-carnitine [endoplasmic reticulum] + 10z,13z,16z,19z-docosatetraenoylcarnitine [cytosol] ⇌ l-carnitine [cytosol] + 10z,13z,16z,19z-docosatetraenoylcarnitine [endoplasmic reticulum] | several | - | LOC100755796 | -
Carnitine O-Acetyltransferase | 10z,13z,16z,19z-docosatetraenoyl coenzyme a + l-carnitine ⇌ CoA + 10z,13z,16z,19z-docosatetraenoylcarnitine | endoplasmic reticulum | - | Crat | -
HMR_2878 | l-carnitine [endoplasmic reticulum] + 12z,15z,18z,21z-tetracosatetraenoylcarnitine [cytosol] ⇌ l-carnitine [cytosol] + 12z,15z,18z,21z-tetracosatetraenoylcarnitine [endoplasmic reticulum] | several | - | LOC100755796 | -
Carnitine O-Acetyltransferase | all-cis-12,15,18,21-tetracosatetraenoyl-coa + l-carnitine ⇌ CoA + 12z,15z,18z,21z-tetracosatetraenoylcarnitine | endoplasmic reticulum | - | Crat | -
HMR 2884 | l-carnitine [cytosol] + gamma-linolenoylcarnitine [endoplasmic reticulum] ⇌ l-carnitine [endoplasmic reticulum] + gamma-linolenyl carnitine [cytosol] | several | - | LOC100755796 | -
Carnitine O-Acetyltransferase | CoA + gamma-linolenoylcarnitine ⇌ l-carnitine + gamma-linolenoyl-coa | endoplasmic reticulum | - | Crat | -
HMR 2888 | l-carnitine [cytosol] + O-dihomo-gamma-linolenyl-L-carnitine [endoplasmic reticulum] ⇌ l-carnitine [endoplasmic reticulum] + O-dihomo-gamma-linolenyl-L-carnitine [cytosol] | several | - | LOC100755796 | -
Carnitine O-Acetyltransferase | CoA + O-dihomo-gamma-linolenyl-L-carnitine ⇌ dihomo-gamma-linolenyl coenzyme a + l-carnitine | endoplasmic reticulum | - | Crat | -
Carnitine O-Acetyltransferase | adrenyl coenzyme a + l-carnitine ⇌ CoA + Docosa-4,7,10,13,16-pentaenoyl carnitine | endoplasmic reticulum | - | Crat | -
Carnitine O-Acetyltransferase | docosa-4,7,10,13,16-pentaenoyl coenzyme a + l-carnitine ⇌ CoA + Docosa-4,7,10,13,16-pentaenoyl carnitine | endoplasmic reticulum | - | Crat | -
HMR_2900 | l-carnitine [cytosol] + 11z,14z-eicosadienoylcarnitine [endoplasmic reticulum] ⇌ l-carnitine [endoplasmic reticulum] + 11z,14z-eicosadienoylcarnitine [cytosol] | several | - | LOC100755796 | -
Carnitine O-Acetyltransferase | (11z,14z)-icosadienoyl coenzyme a + l-carnitine ⇌ CoA + 11z,14z-eicosadienoylcarnitine | endoplasmic reticulum | - | Crat | -
HMR_2904 | l-carnitine [endoplasmic reticulum] + 10z,13z,16z-docosatrienoylcarnitine [cytosol] ⇌ l-carnitine [cytosol] + 10z,13z,16z-docosatrienoylcarnitine [endoplasmic reticulum] | several | - | LOC100755796 | -
Carnitine O-Acetyltransferase | 10z,13z,16z-docosatrienoyl coenzyme a + l-carnitine ⇌ CoA + 10z,13z,16z-docosatrienoylcarnitine | endoplasmic reticulum | - | Crat | -
HMR_2910 | l-carnitine [cytosol] + Tetracosanoyl-carnitine [endoplasmic reticulum] ⇌ l-carnitine [endoplasmic reticulum] + Tetracosanoyl-carnitine [cytosol] | several | - | LOC100755796 | -
Carnitine O-Acetyltransferase | CoA + Tetracosanoyl-carnitine ⇌ Lignoceroyl coenzyme A + l-carnitine | endoplasmic reticulum | - | Crat | -
HMR_2913 | l-carnitine [endoplasmic reticulum] + nervonyl carnitine; cis-15-tetracosenoyl carnitin 24:1 cis, [cytosol] ⇌ l-carnitine [cytosol] + 15z-tetracosenoylcarnitine [endoplasmic reticulum] | several | - | LOC100755796 | -
HMR_2916 | l-carnitine [cytosol] + hexacosanoylcarnitine [endoplasmic reticulum] ⇌ l-carnitine [endoplasmic reticulum] + hexacosanoyl carnitine [cytosol] | several | - | LOC100755796 | -
Carnitine O-Acetyltransferase | nervonyl coenzyme a + l-carnitine ⇌ CoA + 15z-tetracosenoylcarnitine | endoplasmic reticulum | - | Crat | -
Carnitine O-Acetyltransferase | CoA + hexacosanoylcarnitine ⇌ hexacosanoyl coa n c260coa c47h82n7o17p3s + l-carnitine | endoplasmic reticulum | - | Crat | -
HMR_2922 | l-carnitine [endoplasmic reticulum] + tetracosapentaenoyl carnitine 3 [cytosol] ⇌ l-carnitine [cytosol] + 9z,12z,15z,18z,21z-tetracosapentaenoylcarnitine [endoplasmic reticulum] | several | - | LOC100755796 | -
HMR_2925 | l-carnitine [endoplasmic reticulum] + tetracosatetraenoyl carnitine [cytosol] ⇌ l-carnitine [cytosol] + 9z,12z,15z,18z-tetracosatetraenoylcarnitine [endoplasmic reticulum] | several | - | LOC100755796 | -
HMR_2928 | l-carnitine [endoplasmic reticulum] + tetracosapentaenoyl carnitine 6 [cytosol] ⇌ l-carnitine [cytosol] + 6z,9z,12z,15z,18z-tetracosapentaenoylcarnitine [endoplasmic reticulum] | several | - | LOC100755796 | -
Carnitine O-Palmitoyltransferase | l-carnitine + tetracosahexaenoyl coenzyme a ⇌ CoA + 6z,9z,12z,15z,18z,21z-tetracosahexaenoylcarnitine | cytosol | - | Cpt1a or Cpt1c or Cpt1b | -
HMR_2931 | l-carnitine [endoplasmic reticulum] + 6z,9z,12z,15z,18z,21z-tetracosahexaenoylcarnitine [cytosol] ⇌ l-carnitine [cytosol] + 6z,9z,12z,15z,18z,21z-tetracosahexaenoylcarnitine [endoplasmic reticulum] | several | - | LOC100755796 | -
Carnitine O-Acetyltransferase | tetracosahexaenoyl coenzyme a + l-carnitine ⇌ CoA + 6z,9z,12z,15z,18z,21z-tetracosahexaenoylcarnitine | endoplasmic reticulum | - | Crat | -
carnitine/acyl carnitine translocase, ER | l-carnitine [cytosol] + o acetylcarnitine c9h17no4 [endoplasmic reticulum] ⇌ o acetylcarnitine c9h17no4 [cytosol] + l-carnitine [endoplasmic reticulum] | several | - | Slc25a20 | -
Carnitine O-Acetyltransferase | tetracosapentaenoyl coenzyme a, n-3 + l-carnitine ⇌ CoA + 9z,12z,15z,18z,21z-tetracosapentaenoylcarnitine | endoplasmic reticulum | - | Crat | -
Carnitine O-Acetyltransferase | tetracosatetraenoyl coenzyme a + l-carnitine ⇌ CoA + 9z,12z,15z,18z-tetracosatetraenoylcarnitine | endoplasmic reticulum | - | Crat | -
Carnitine O-Acetyltransferase | tetracosapentaenoyl coenzyme a, n-6 + l-carnitine ⇌ CoA + 6z,9z,12z,15z,18z-tetracosapentaenoylcarnitine | endoplasmic reticulum | - | Crat | -
carnitine/acyl carnitine translocase, ER | l-carnitine [cytosol] + linoleyl carnitine [endoplasmic reticulum] ⇌ l-carnitine [endoplasmic reticulum] + linoleyl carnitine [cytosol] | several | - | - | -
carnitine/acyl carnitine translocase, ER | l-carnitine [cytosol] + Malonylcarnitine [endoplasmic reticulum] ⇌ l-carnitine [endoplasmic reticulum] + Malonylcarnitine [cytosol] | several | - | - | -
Utilized transport | hexadecenoate (n-c16:1) [cytosol] + l-carnitine [endoplasmic reticulum] ⇌ l-carnitine [cytosol] + hexadecenoate (n-c16:1) [endoplasmic reticulum] | several | - | - | -
Utilized transport | dihomo-gamma-linolenic acid (n-6) [endoplasmic reticulum] + l-carnitine [cytosol] → dihomo-gamma-linolenic acid (n-6) [cytosol] + l-carnitine [endoplasmic reticulum] | several | - | - | -
Utilized transport | gamma-linolenoyl-coa [cytosol] ⇌ gamma-linolenoyl-coa [endoplasmic reticulum] | several | - | - | -
fatty acyl-CoA transport via diffusion | c20:4-coa [cytosol] ⇌ c20:4-coa [endoplasmic reticulum] | several | - | Slc27a1 or Slc27a4 or Cd36 | -
AMP/ATP transporter, endoplasmic reticulum | atp c10h12n5o13p3 [cytosol] + amp c10h12n5o7p [endoplasmic reticulum] ⇌ amp c10h12n5o7p [cytosol] + atp c10h12n5o13p3 [endoplasmic reticulum] | several | - | - | -
lipid, flip-flop intracellular transport | bilirubin cytosol [cytosol] ⇌ bilirubin cytosol [endoplasmic reticulum] | several | - | - | -
carbamoyl phosphate transport, endoplasmic reticulum | diphosphate [cytosol] + phosphate [cytosol] + carbamoyl phosphate [cytosol] ⇌ carbamoyl phosphate [endoplasmic reticulum] + phosphate [endoplasmic reticulum] + diphosphate [endoplasmic reticulum] | several | - | - | -
ceramide transport protein | n-acylsphingosine [cytosol] ⇌ n-acylsphingosine [endoplasmic reticulum] | several | - | Cert1 | -
choline intracellular transport | choline c5h14no [endoplasmic reticulum] ⇌ choline c5h14no [cytosol] | several | - | - | -
transport of cholesterol into the cytosol | chsterol c [endoplasmic reticulum] ⇌ chsterol c [cytosol] | several | - | Stard3 | -
CO2 endoplasmic reticular transport via diffusion | co2 [cytosol] ⇌ co2 [endoplasmic reticulum] | several | - | - | -
fatty acyl-CoA transport via diffusion | cervonyl coenzyme a [endoplasmic reticulum] ⇌ cervonyl coenzyme a [cytosol] | several | - | - | -
diacylglycerol ER export | Diacylglycerol [endoplasmic reticulum] → Diacylglycerol [cytosol] | several | - | - | -
fatty acyl-CoA transport via diffusion | docosa-4,7,10,13,16-pentaenoyl coenzyme a [cytosol] ⇌ docosa-4,7,10,13,16-pentaenoyl coenzyme a [endoplasmic reticulum] | several | - | - | -
Dehydroepiandrosterone transport | dehydroepiandrosterone [endoplasmic reticulum] ⇌ dehydroepiandrosterone [cytosol] | several | - | - | -
EDRxns035 | (5z,9e,14z)-(8xi,11r,12s)-11,12-epoxy-8-hydroxyicosa-5,9,14-trienoate [endoplasmic reticulum] ⇌ (5z,9e,14z)-(8xi,11r,12s)-11,12-epoxy-8-hydroxyicosa-5,9,14-trienoate [extracellular space] | several | - | Slc27a1 | -
glucuronidated compound transport | 17beta-estradiol 3-glucosiduronic acid [cytosol] ⇌ 17beta-estradiol 3-glucosiduronic acid [endoplasmic reticulum] | several | - | - | -
FADH2 transporter, endoplasmic reticulum | FADH2 [cytosol] → FADH2 [endoplasmic reticulum] | several | - | - | -
FAD transporter, endoplasmic reticulum | FAD [endoplasmic reticulum] → FAD [cytosol] | several | - | - | -
FOR transporter, endoplasmic reticulum | formate [cytosol] ⇌ formate [endoplasmic reticulum] | several | - | - | -
glucose 6-phosphate, inorganic phosphate antiport, endoplasmic reticular transport | phosphate [endoplasmic reticulum] + d-glucose 6-phosphate [cytosol] ⇌ phosphate [cytosol] + d-glucose 6-phosphate [endoplasmic reticulum] | several | - | Slc37a1 or Slc37a4 or Slc37a2 | -
glucose 6-phosphate endoplasmic reticular transport via diffusion | d-glucose 6-phosphate [cytosol] ⇌ d-glucose 6-phosphate [endoplasmic reticulum] | several | - | Slc37a3 or Slc37a4 | -
GDP cytosol - ER transport | gdp c10h12n5o11p2 [cytosol] ⇌ GDP [endoplasmic reticulum] | several | - | - | -
intracellular transport | l-glutamate(1-) [cytosol] ⇌ l-glutamate(1-) [endoplasmic reticulum] | several | - | - | -
glutathione transport via diffusion | reduced glutathione [cytosol] ⇌ reduced glutathione [endoplasmic reticulum] | several | - | - | -
Prostaglandin-Endoperoxide Synthase | 2 H+ [cytosol] + prostaglandin g1 [cytosol] ⇌ h2o [endoplasmic reticulum] + prostaglandin h1 [cytosol] | several | - | Ptgs2 or Ptgs1 | -
Transport of Protein-linked serine residue (glycosaminoglycan attachment site), Endoplasmic Reticulum | protein-linked serine residue (glycosaminoglycan attachment site) [lysosome] ⇌ protein-linked serine residue (glycosaminoglycan attachment site) [endoplasmic reticulum] | several | - | - | -
leukotriene intracellular transport | leukotriene a4 cytosol [cytosol] ⇌ leukotriene a4 cytosol [endoplasmic reticulum] | several | - | - | -
leukotriene intracellular transport | leukotriene d4 er [cytosol] ⇌ leukotriene d4 er [endoplasmic reticulum] | several | - | - | -
Ammonia Er Transport, Diffusion | ammonium [endoplasmic reticulum] ⇌ ammonium [cytosol] | several | - | - | -
O2 transport, endoplasmic reticulum | o2 [cytosol] ⇌ o2 [endoplasmic reticulum] | several | - | - | -
Transport of Lysophosphatidylethanolamine | 2 phosphatidylethanolamine [cytosol] ⇌ 2 phosphatidylethanolamine [endoplasmic reticulum] | several | - | Fabp1 | -
phosphate transport, endoplasmic reticulum | phosphate [endoplasmic reticulum] ⇌ phosphate [cytosol] | several | - | Slc37a4 | -
retinoic acid transport in ER (13-cis) | 13-cis-retinoate [cytosol] → 13-cis-retinoate [endoplasmic reticulum] | several | - | - | -
Fatty Acid Intracellular Transport | rtotal c [cytosol] ⇌ r total [endoplasmic reticulum] | several | - | - | -
sph1p intracellular transport | sphinganine 1 phosphate c18h39no5p [cytosol] ⇌ sphinganine 1 phosphate c18h39no5p [endoplasmic reticulum] | several | - | - | -
sphingosine intracellular transport | sphingosine cytosol [cytosol] ⇌ sphingosine cytosol [endoplasmic reticulum] | several | - | - | -
sphingosine-1-phosphate transport | sphingosine 1-phosphate [cytosol] ⇌ sphingosine 1-phosphate [endoplasmic reticulum] | several | - | Spns1 or Spns2 or Spns3 | -
SameRxns110 | phosphatidylinositol 4,5-bisphosphate [endoplasmic reticulum] ⇌ phosphatidylinositol 4,5-bisphosphate [cytosol] | several | - | - | -
SameRxns129 | acetate [endoplasmic reticulum] ⇌ acetate [extracellular space] | several | - | - | -
SameRxns166 | all-trans-retinol [extracellular space] → all-trans-retinol [endoplasmic reticulum] | several | - | - | -
Thromboxane B2 transport | thromboxane-b2 [cytosol] ⇌ thromboxane b2 [endoplasmic reticulum] | several | - | Slc22a1 or Slc22a2 or Slc22a3 | -
Transport reaction | myo-inositol [cytosol] → myo-inositol [endoplasmic reticulum] | several | - | - | -
Free diffusion | alpha-d-ribose 5-phosphate [cytosol] ⇌ alpha-d-ribose 5-phosphate [endoplasmic reticulum] | several | - | - | -
Postulated transport reaction | n-[(r)-pantothenoyl]-l-cysteinate [cytosol] ⇌ n-[(r)-pantothenoyl]-l-cysteinate [mitochondrion] | several | - | - | -
Phytoceramide Transport, Endoplasmatic Reticulum | phytoceramide [cytosol] → phytoceramide [endoplasmic reticulum] | several | - | Mtmr3 | -
Dihydroceramide Transport, Endoplasmatic Reticulum | dihydroceramide [cytosol] → dihydroceramide [endoplasmic reticulum] | several | - | - | -
Alkaline Ceramidase 1 (Acer1) Or Alkaline Ceramidase 3 (Acer3) | h2o + dihydroceramide → r total + sphinganine c18h40no2 | endoplasmic reticulum | - | Acer1 or Acer3 | -
sphinganine intracellular transport | sphinganine c18h40no2 [endoplasmic reticulum] ⇌ sphinganine c18h40no2 [cytosol] | several | - | - | -
Transport of 3-oxo-dihomo-gama-linolenoyl-coa, Endoplasmatic Reticulum | 3-oxo-dihomo-gama-linolenoyl-coa [cytosol] ⇌ 3-oxo-dihomo-gama-linolenoyl-coa [endoplasmic reticulum] | several | - | - | -
Transport of hexadecanediocacid, endoplasmic reticulum | hexadecanediocacid [cytosol] ⇌ hexadecanediocacid [endoplasmic reticulum] | several | - | - | -
HMR 9627 | galactosyl glucosyl ceramide [endoplasmic reticulum] ⇌ galactosyl glucosyl ceramide [cytosol] | several | - | - | -
Phytosphingosine Transport, from Er to Cytosol (Flippase?) | phytosphingosine [endoplasmic reticulum] → phytosphingosine [cytosol] | several | - | - | -
Transport of squalene 2,3-epoxide to the cytosol | s squalene 2 3 epoxide c30h50o [endoplasmic reticulum] ⇌ squalene 2,3-epoxide [cytosol] | several | - | - | -
BiGGRxn56 | atp c10h12n5o13p3 [cytosol] + h2o [cytosol] + calcium(2+) [endoplasmic reticulum] ⇌ H+ [cytosol] + phosphate [cytosol] + adp c10h12n5o10p2 [cytosol] + calcium [cytosol] | several | - | Atp2a2 or Atp2a1 or Atp2c1 or Atp2c2 | -
Calcium ATPase, endoplasmic reticulum | atp c10h12n5o13p3 [cytosol] + h2o [cytosol] + 2 calcium [cytosol] → phosphate [cytosol] + adp c10h12n5o10p2 [cytosol] + H+ [endoplasmic reticulum] + 2 calcium(2+) [endoplasmic reticulum] | several | - | Atp2a3 | -
GDPFuc ER transport via GMP antiport | gdp-l-fucose [cytosol] + gmp(3-) [endoplasmic reticulum] ⇌ gdp-l-fucose [endoplasmic reticulum] + gmp c10h12n5o8p [cytosol] | several | - | - | -
GMP transport (ER) | gmp c10h12n5o8p [cytosol] ⇌ gmp(3-) [endoplasmic reticulum] | several | - | - | -
HMR 6385 | udpgalactose [cytosol] + ump c9h11n2o9p [endoplasmic reticulum] → ump c9h11n2o9p [cytosol] + udpgalactose [endoplasmic reticulum] | several | - | Slc35a2 | -
UDPGlcA endoplasmic reticulum transport via UMP antiport | ump c9h11n2o9p [cytosol] + udp-d-glucuronate [endoplasmic reticulum] ⇌ udp-d-glucuronate [cytosol] + ump c9h11n2o9p [endoplasmic reticulum] | several | - | Slc35d1 | -
UDP-Glc endoplasmic reticulum transport via CMP antiport | udpglucose [cytosol] + ump c9h11n2o9p [endoplasmic reticulum] ⇌ ump c9h11n2o9p [cytosol] + udpglucose [endoplasmic reticulum] | several | - | - | -
UDP-Xyl endoplasmic reticular transport via CMP antiport | ump c9h11n2o9p [endoplasmic reticulum] + udp-d-xylose [cytosol] ⇌ ump c9h11n2o9p [cytosol] + udp-d-xylose [endoplasmic reticulum] | several | - | - | -
UDP-GalNAc endoplasmic reticulum transport via CMP antiport | ump c9h11n2o9p [endoplasmic reticulum] + udp-n-acetyl-d-galactosamine [cytosol] ⇌ ump c9h11n2o9p [cytosol] + udp-n-acetyl-d-galactosamine(2-) [endoplasmic reticulum] | several | - | Slc35d1 | -
Drug/Metabolite Transporter (DMT) TCDB:2.A.7.12.7 | udp-n-acetyl-d-glucosamine [cytosol] + ump c9h11n2o9p [endoplasmic reticulum] → udp-n-acetyl-d-glucosamine [endoplasmic reticulum] + ump c9h11n2o9p [cytosol] | several | - | Slc35a3 | -

Genes: Slc33a1, Slc27a1, Slc27a4, Cd36, Atp2a2, Atp2a1, Atp2c1, Atp2c2, Atp2a3, Cert1, Stard3, Slc37a1, Slc37a4, Slc37a2, Slc37a3, Ptgs2, Ptgs1, LOC100755796, Crat, Cpt1a, Cpt1c, Cpt1b, Slc35a2, Fabp1, Spns1, Spns2, Spns3, Slc22a1, Slc22a2, Slc22a3, Slc35d1, Slc35a3, Slc25a20, Mtmr3, Acer1, Acer3

Subsystem: TRANSPORT, ENDOPLASMIC RETICULAR